Path2Models BMID000000141128: Butanoate metabolism
Organism: Pantoea sp. (strain At-9b)
20 reactions and 46 genes.
The model assigns no subsystems; reactions are grouped by the KEGG pathway of their KEGG reaction, so a group may be only a fragment of its pathway. Arrows are two-way because the pipeline did not curate directions.

reaction | equation | compartment | EC | gene rule | PMID
MNXR54960_i: Butanoyl-CoA:oxygen 2-oxidoreductase | H(+) + crotonoyl-CoA(4-) + FADH2 <=> H(+) + butanoyl-CoA + FAD | intracellular | 1.3.3.6, 1.3.8.1, 1.3.8.7, 1.3.99.-, 1.3.99.2, 1.3.99.3 | Pat9b_0814 | -
MNXR5687_i: butanal:NAD+ oxidoreductase (CoA-acylating) | H(+) + NADH(2-) + butanoyl-CoA <=> butanal + CoA + NAD(+) | intracellular | 1.2.1.10, 1.2.1.57 | Pat9b_2178 | -
MNXR5472_i: R03545 | H(+) + butanal + NADPH <=> butan-1-ol + NADP(+) | intracellular | 1.1.1.- | - | -
MNXR15352_i: R03544 | H(+) + NADH(2-) + butanal <=> butan-1-ol + NAD(+) | intracellular | 1.1.1.- | - | -
MNXR2899_i: (S)-3-Hydroxybutanoyl-CoA:NAD+ oxidoreductase | H(+) + NADH(2-) + acetoacetyl-CoA(4-) <=> (S)-3-hydroxybutanoyl-CoA(4-) + NAD(+) | intracellular | 1.1.1.157, 1.1.1.211, 1.1.1.35 | Pat9b_0194 or Pat9b_2786 | -
MNXR1863_i: (S)-3-Hydroxybutanoyl-CoA hydro-lyase | H2O + crotonoyl-CoA(4-) <=> (S)-3-hydroxybutanoyl-CoA(4-) | intracellular | 4.2.1.-, 4.2.1.116, 4.2.1.17, 4.2.1.55 | Pat9b_0194 or Pat9b_2786 or MetaCyc_GI0L_5526_MONOMER or MetaCyc_GI0L_4293_MONOMER or MetaCyc_GI0L_2118_MONOMER | -
MNXR6494_i: (S)-3-Hydroxybutanoyl-CoA 3-epimerase | (R)-3-hydroxybutanoyl-CoA(4-) <=> (S)-3-hydroxybutanoyl-CoA(4-) | intracellular | 5.1.2.3 | Pat9b_0194 or Pat9b_2786 | -
MNXR5688_i: (S)-3-Hydroxybutanoyl-CoA:NADP+ oxidoreductase | H(+) + acetoacetyl-CoA(4-) + NADPH <=> (S)-3-hydroxybutanoyl-CoA(4-) + NADP(+) | intracellular | 1.1.1.157, 1.1.1.35 | Pat9b_0194 or Pat9b_2786 | -
MNXR4910_i: Succinate-semialdehyde:NADP+ oxidoreductase | 2 H(+) + succinate(2-) + NADPH <=> 4-oxobutanoate + H2O + NADP(+) | intracellular | 1.2.1.16, 1.2.1.79 | Pat9b_1385 or Pat9b_2488 or Pat9b_2542 or Pat9b_4544 or Pat9b_5803 or MetaCyc_GI0L_2547_MONOMER or MetaCyc_GI0L_4780_MONOMER | -
MNXR4909_i: Succinate-semialdehyde:NAD+ oxidoreductase | 2 H(+) + NADH(2-) + succinate(2-) <=> 4-oxobutanoate + H2O + NAD(+) | intracellular | 1.2.1.16, 1.2.1.24 | Pat9b_1385 or Pat9b_2488 or Pat9b_2542 or Pat9b_4544 or Pat9b_5803 or MetaCyc_GI0L_4780_MONOMER | -
MNXR3382_i: (R)-Malate:NAD+ oxidoreductase (decarboxylating) | (R)-malate(2-) + NAD(+) <=> NADH(2-) + CO(2) + pyruvate | intracellular | 1.1.1.83 | Pat9b_0374 or Pat9b_4594 | -
MNXR392_i: pyruvate:pyruvate acetaldehydetransferase (decarboxylating) | H(+) + 2 pyruvate <=> CO(2) + 2-acetyllactate | intracellular | 2.2.1.6, 4.1.3.18 | Pat9b_0651 or Pat9b_0652 or Pat9b_3839 or Pat9b_3840 or Pat9b_4831 or MetaCyc_GI0L_4989_MONOMER or MetaCyc_GI0L_677_MONOMER or MetaCyc_GI0L_3934_MONOMER or MetaCyc_GI0L_3935_MONOMER or MetaCyc_GI0L_678_MONOMER | -
MNXR391_i: 2-Acetolactate carboxy-lyase | H(+) + 2-acetyllactate <=> CO(2) + (R)-acetoin | intracellular | 4.1.1.5 | Pat9b_4830 or MetaCyc_GI0L_4988_MONOMER | -
MNXR56605_i: pyruvate:ferredoxin 2-oxidoreductase (CoA-acetylating) | H(+) + CO(2) + reduced ferredoxin + acetyl-CoA(4-) <=> CoA + oxidized ferredoxin + pyruvate | intracellular | 1.2.7.-, 1.2.7.1 | Pat9b_0688 or Pat9b_0689 or Pat9b_0690 or Pat9b_1323 or Pat9b_2027 or Pat9b_4422 or MetaCyc_GI0L_5289_MONOMER or MetaCyc_GI0L_2081_MONOMER | -
MNXR4175_i: Acetyl-CoA:formate C-acetyltransferase | CoA + pyruvate <=> acetyl-CoA(4-) + formate | intracellular | 1.97.1.4, 2.3.1.54 | Pat9b_1323 or Pat9b_0688 or Pat9b_0689 or Pat9b_0690 or MetaCyc_GI0L_1369_MONOMER | -
MNXR22781_i: 4-aminobutyrate transaminase (pyruvate dependent) | 4-oxobutanoate + L-alanine zwitterion <=> 4-aminobutanoate + pyruvate | intracellular | 2.6.1.-, 2.6.1.96 | Pat9b_2743 or Pat9b_4519 | -
MNXR30569_i: 4-aminobutanoate:2-oxoglutarate aminotransferase | 4-oxobutanoate + L-glutamate <=> 4-aminobutanoate + 2-oxoglutarate | intracellular | 2.6.1.19 | Pat9b_2743 or Pat9b_4519 or MetaCyc_GI0L_2805_MONOMER | -
MNXR410_i: Butanoyl-CoA:(acceptor) 2,3-oxidoreductase | H(+) + NADH(2-) + crotonoyl-CoA(4-) <=> butanoyl-CoA + NAD(+) | intracellular | 1.3.1.44, 1.3.8.1, 1.3.99.2 | Pat9b_0814 | -
MNXR35686_i: Succinate:ubiquinone oxidoreductase | succinate(2-) + Ubiquinone <=> Ubiquinol + fumarate(2-) | intracellular | 1.3.5.1 | Pat9b_1111 or Pat9b_1112 or Pat9b_1113 or Pat9b_1114 or Pat9b_1582 | -
MNXR3385_i: Maleate cis-trans-isomerase | fumarate(2-) <=> maleate(2-) | intracellular | 5.2.1.1 | Pat9b_5178 | -

Genes: Pat9b_0814, Pat9b_0194, Pat9b_2786, MetaCyc_GI0L_5526_MONOMER, MetaCyc_GI0L_4293_MONOMER, MetaCyc_GI0L_2118_MONOMER, Pat9b_1385, Pat9b_2488, Pat9b_2542, Pat9b_4544, Pat9b_5803, MetaCyc_GI0L_4780_MONOMER, MetaCyc_GI0L_2547_MONOMER, Pat9b_2743, Pat9b_4519, MetaCyc_GI0L_2805_MONOMER, Pat9b_0651, Pat9b_0652, Pat9b_3839, Pat9b_3840, Pat9b_4831, MetaCyc_GI0L_4989_MONOMER, MetaCyc_GI0L_677_MONOMER, MetaCyc_GI0L_3934_MONOMER, MetaCyc_GI0L_3935_MONOMER, MetaCyc_GI0L_678_MONOMER, Pat9b_1323, Pat9b_0688, Pat9b_0689, Pat9b_0690, MetaCyc_GI0L_1369_MONOMER, Pat9b_2178, Pat9b_0374, Pat9b_4594, Pat9b_5178, Pat9b_4830, MetaCyc_GI0L_4988_MONOMER, Pat9b_2027, Pat9b_4422, MetaCyc_GI0L_5289_MONOMER, MetaCyc_GI0L_2081_MONOMER, Pat9b_1111, Pat9b_1112, Pat9b_1113, Pat9b_1114, Pat9b_1582